One subsystem of AGORA2 Bifidobacterium breve JCM 7017, a genome-scale metabolic model of Bifidobacterium breve JCM 7017, version 2.01: 4 reactions and 7 genes.

1. 5aizc decarboxylase, EC 4.1.1.21
   5-amino-1-(5-phospho-D-ribosyl)imidazole-4-carboxylate + proton → 5-amino-1-(5-phospho-D-ribosyl)imidazole + Carbon dioxide  (cytosol)
   Genes: (B7017_RS02590 and B7017_RS02585) or B7017_RS02590 or B7017_RS02585

2. adenosine hydrolase, EC 3.2.2.8
   Adenosine + Water → Adenine + D-ribose  (cytosol)
   Genes: B7017_RS01635 or B7017_RS06960

3. 5-Nucleotidase (IMP), EC 3.1.3.5, 3.1.3.99
   Water + IMP → Inosine + hydrogenphosphate  (cytosol)
   Genes: B7017_RS06635

4. xanthine phosphoribosyltransferase, EC 2.4.2.22, 2.4.2.8
   5-Phospho-alpha-D-ribose 1-diphosphate + Xanthine → Diphosphate + Xanthosine 5-phosphate  (cytosol)
   Genes: B7017_RS07340 or B7017_RS04275

Subsystem: Purine catabolism